One subsystem of 1430899.3 (emmamglass/ProbioticsAndWomensHealth), a genome-scale metabolic model of Listeria fleischmannii 1991: 3 reactions and 2 genes.
The model file names no subsystems; reactions are grouped by the subsystem or pathway that their identifiers have in BiGG, VMH, KEGG or MetaCyc, so a group may be only a fragment of its pathway.
Identifiers like sdo:SD1155_02585 are KEGG genes, often of other species, which seem to stand in for this genome's matching genes.

reaction | equation | compartment | EC | gene rule | PMID
4,4'-Diapophytoene:Fad Oxidoreductase | FADH2 + (4E,6E,8E,10E,12E,14E,16E,18E,20E)-2,6,10,15,19,23-hexamethyltetracosa-2,4,6,8,10,12,14,16,18,20,22-undecaene → 4,4'-Diaponeurosporene + FAD | cytosol | 1.3.8.2 | sdo:SD1155_02585 | -
Presqualene-Diphosphate Diphosphate-Lyase (15-Cis-4,4'-Diapophytoene-Forming) | Presqualene diphosphate → PPi + H+ + Dehydrosqualene | cytosol | 2.5.1.96 | sscu:CEP64_13170 | -
4,4'-Diapophytoene:Fad Oxidoreductase | Dehydrosqualene → 4,4'-Diaponeurosporene + 6 H+ | cytosol | 1.3.8.2 | sdo:SD1155_02585 | -

Subsystem: Carotenoid biosynthesis